CG (cumbof/muODE): streptorubin B biosynthesis
Organism: an organism or community that the file does not name
77 reactions and 6 genes.

1. Dodecanoyl-[acyl-carrier protein]:malonyl-CoA C-acyltransferase(decarboxylating, oxoacyl- and enoyl-reducing) (rxn05324_c0), EC 1.3.1.9
   H+ + NADH + (2E)-Dodecenoyl-[acp] → NAD + Dodecanoyl-ACP  (cytosol)
   Genes: CP102272_1_292 or CP102272_1_3708 or CP102272_1_5391

2. dodecanoyl-[acyl-carrier-protein]:malonyl-[acyl-carrier-protein] C-acyltransferase (decarboxylating) (rxn05345_c0), EC 2.3.1.179, 2.3.1.41
   H+ + Dodecanoyl-ACP + Malonyl-acyl-carrierprotein- → CO2 + 3-oxotetradecanoyl-acp + ACP  (cytosol)
   Genes: CP102272_1_292 or CP102272_1_3708 or CP102272_1_5388 or CP102272_1_5389 or CP102272_1_5393

3. (3R)-3-Hydroxytetradecanoyl-[acyl-carrier-protein]:NADP+ oxidoreductase (rxn05342_c0), EC 1.1.1.100
   NADP + HMA ⇌ H+ + NADPH + 3-oxotetradecanoyl-acp  (cytosol)
   Genes: CP102272_1_292 or CP102272_1_3708 or CP102272_1_5389

4. acetyl-CoA:[acyl-carrier-protein] S-acetyltransferase (rxn05349_c0), EC 2.3.1.180
   Acetyl-CoA + ACP ⇌ CoA + Acetyl-ACP  (cytosol)
   Genes: CP102272_1_292 or CP102272_1_3708 or CP102272_1_5389 or CP102272_1_5393

5. Acyl-[acyl-carrier-protein]:malonyl-[acyl-carrier-protein] C-acyltransferase (decarboxylating) (rxn05347_c0), EC 2.3.1.179, 2.3.1.41
   H+ + Malonyl-acyl-carrierprotein- + Acetyl-ACP → CO2 + Acetoacetyl-ACP + ACP  (cytosol)
   Genes: CP102272_1_292 or CP102272_1_3708 or CP102272_1_5388 or CP102272_1_5389 or CP102272_1_5393

6. (3R)-3-Hydroxybutanoyl-[acyl-carrier protein]:NADP+ oxidoreductase (rxn05339_c0), EC 1.1.1.100
   NADP + (R)-3-Hydroxybutanoyl-[acyl-carrier protein] ⇌ H+ + NADPH + Acetoacetyl-ACP  (cytosol)
   Genes: CP102272_1_292 or CP102272_1_3708 or CP102272_1_5389

7. (3R)-3-Hydroxybutanoyl-[acyl-carrier-protein] hydro-lyase (rxn05329_c0), EC 4.2.1.59
   (R)-3-Hydroxybutanoyl-[acyl-carrier protein] → H2O + But-2-enoyl-[acyl-carrier protein]  (cytosol)

8. Butyryl-[acyl-carrier protein]:malonyl-CoA C-acyltransferase(decarboxylating, oxoacyl- and enoyl-reducing) (rxn05322_c0), EC 1.3.1.9
   H+ + NADH + But-2-enoyl-[acyl-carrier protein] → NAD + Butyryl-ACP  (cytosol)
   Genes: CP102272_1_292 or CP102272_1_3708 or CP102272_1_5391

9. butyryl-[acyl-carrier protein]:malonyl-[acyl-carrier-protein] C-acyltransferase (decarboxylating) (rxn05346_c0), EC 2.3.1.179, 2.3.1.41
   H+ + Butyryl-ACP + Malonyl-acyl-carrierprotein- → CO2 + 3-Oxohexanoyl-[acp] + ACP  (cytosol)
   Genes: CP102272_1_292 or CP102272_1_3708 or CP102272_1_5388 or CP102272_1_5389 or CP102272_1_5393

10. (3R)-3-Hydroxyhexanoyl-[acyl-carrier-protein]:NADP+ oxidoreductase (rxn05337_c0), EC 1.1.1.100
   NADP + D-3-Hydroxyhexanoyl-[acp] ⇌ H+ + NADPH + 3-Oxohexanoyl-[acp]  (cytosol)
   Genes: CP102272_1_292 or CP102272_1_3708 or CP102272_1_5389

11. 3-hydroxyacyl-[acyl-carrier-protein] dehydratase (n-C4:0) (rxn07981_c0), EC 4.2.1.59
   (R)-3-Hydroxyacyl-[acyl-carrier protein] ⇌ H2O + But-2-enoyl-[acyl-carrier protein]  (cytosol)

12. (3R)-3-Hydroxybutanoyl-[acyl-carrier-protein] hydro-lyase (rxn05330_c0), EC 2.3.1.85, 2.3.1.86
   D-3-Hydroxyhexanoyl-[acp] ⇌ H2O + (2E)-Hexenoyl-[acp]  (cytosol)
   Genes: CP102272_1_292 or CP102272_1_3708 or CP102272_1_5389

13. Hexanoyl-[acyl-carrier protein]:malonyl-CoA C-acyltransferase(decarboxylating, oxoacyl- and enoyl-reducing) (rxn05326_c0), EC 1.3.1.9
   H+ + NADH + (2E)-Hexenoyl-[acp] → NAD + Hexanoyl-ACP  (cytosol)
   Genes: CP102272_1_292 or CP102272_1_3708 or CP102272_1_5391

14. hexanoyl-[acyl-carrier protein]:malonyl-[acyl-carrier-protein] C-acyltransferase (decarboxylating) (rxn05350_c0), EC 2.3.1.179, 2.3.1.41
   H+ + Hexanoyl-ACP + Malonyl-acyl-carrierprotein- → CO2 + 3-oxooctanoyl-acp + ACP  (cytosol)
   Genes: CP102272_1_292 or CP102272_1_3708 or CP102272_1_5388 or CP102272_1_5389 or CP102272_1_5393

15. (3R)-3-Hydroxyoctanoyl-[acyl-carrier-protein]:NADP+ oxidoreductase (rxn05341_c0), EC 1.1.1.100
   NADP + (R)-3-Hydroxyoctanoyl-[acyl-carrier protein] ⇌ H+ + NADPH + 3-oxooctanoyl-acp  (cytosol)
   Genes: CP102272_1_292 or CP102272_1_3708 or CP102272_1_5389

16. (3R)-3-Hydroxypalmitoyl-[acyl-carrier-protein] hydro-lyase (rxn05332_c0), EC 2.3.1.85, 2.3.1.86
   R-3-hydroxypalmitoyl-acyl-carrierprotein- ⇌ H2O + (2E)-Hexadecenoyl-[acp]  (cytosol)
   Genes: CP102272_1_292 or CP102272_1_3708 or CP102272_1_5389

17. Hexadecanoyl-[acyl-carrier protein]:malonyl-CoA C-acyltransferase(decarboxylating, oxoacyl- and enoyl-reducing) (rxn05328_c0), EC 1.3.1.9
   H+ + NADH + (2E)-Hexadecenoyl-[acp] → NAD + hexadecanoyl-acp  (cytosol)
   Genes: CP102272_1_292 or CP102272_1_3708 or CP102272_1_5391

18. trans hexadecenoyl-[acp] reductase (rxn08392_c0), EC 1.3.1.9
   H+ + NADH + (2E)-Hexadecenoyl-[acp] → NAD + Palmitoyl-ACP  (cytosol)
   Genes: CP102272_1_5391

19. 3-oxoacyl-[acyl-carrier-protein] synthase (n-C18:0) (rxn08001_c0), EC 2.3.1.179, 2.3.1.41
   H+ + Malonyl-acyl-carrierprotein- + Palmitoyl-ACP → CO2 + ACP + 3-Oxooctadecanoyl-[acyl-carrier protein]  (cytosol)
   Genes: CP102272_1_5388

20. 3-oxoacyl-[acyl-carrier-protein] reductase (n-C18:0) (rxn07992_c0), EC 1.1.1.100
   H+ + NADPH + 3-Oxooctadecanoyl-[acyl-carrier protein] ⇌ NADP + R-3-Hydroxyoctadecanoyl-acyl-carrierprotein-  (cytosol)
   Genes: CP102272_1_5389

21. 3-hydroxyacyl-[acyl-carrier-protein] dehydratase (n-C18:0) (rxn07979_c0), EC 4.2.1.59
   R-3-Hydroxyoctadecanoyl-acyl-carrierprotein- → H2O + trans-octadec-2-enoyl-[acyl-carrier protein]  (cytosol)

22. (3R)-3-Hydroxybutanoyl-[acyl-carrier-protein] hydro-lyase (rxn05334_c0), EC 2.3.1.85, 2.3.1.86
   (R)-3-Hydroxyoctanoyl-[acyl-carrier protein] → H2O + (2E)-Octenoyl-[acp]  (cytosol)
   Genes: CP102272_1_292 or CP102272_1_3708 or CP102272_1_5389

23. Octanoyl-[acyl-carrier protein]:malonyl-CoA C-acyltransferase(decarboxylating, oxoacyl- and enoyl-reducing) (rxn05325_c0), EC 1.3.1.9
   H+ + NADH + (2E)-Octenoyl-[acp] → NAD + Octanoyl-ACP  (cytosol)
   Genes: CP102272_1_292 or CP102272_1_3708 or CP102272_1_5391

24. Octanoyl-[acyl-carrier protein]:malonyl-[acyl-carrier-protein] C-acyltransferase (decarboxylating) (rxn05343_c0), EC 2.3.1.179, 2.3.1.41
   H+ + Octanoyl-ACP + Malonyl-acyl-carrierprotein- → CO2 + 3-oxodecanoyl-acp + ACP  (cytosol)
   Genes: CP102272_1_292 or CP102272_1_3708 or CP102272_1_5388 or CP102272_1_5389 or CP102272_1_5393

25. (3R)-3-Hydroxydecanoyl-[acyl-carrier-protein]:NADP+ oxidoreductase (rxn05338_c0), EC 1.1.1.100
   H+ + NADPH + 3-oxodecanoyl-acp → NADP + (R)-3-Hydroxydecanoyl-[acyl-carrier protein]  (cytosol)
   Genes: CP102272_1_292 or CP102272_1_3708 or CP102272_1_5389

26. (3R)-3-Hydroxybutanoyl-[acyl-carrier-protein] hydro-lyase (rxn05333_c0), EC 2.3.1.85, 2.3.1.86
   (R)-3-Hydroxydecanoyl-[acyl-carrier protein] ⇌ H2O + (2E)-Decenoyl-[acp]  (cytosol)
   Genes: CP102272_1_292 or CP102272_1_3708 or CP102272_1_5389

27. Decanoyl-[acyl-carrier protein]:malonyl-CoA C-acyltransferase(decarboxylating, oxoacyl- and enoyl-reducing) (rxn05327_c0), EC 1.3.1.9
   H+ + NADH + (2E)-Decenoyl-[acp] → NAD + Decanoyl-ACP  (cytosol)
   Genes: CP102272_1_292 or CP102272_1_3708 or CP102272_1_5391

28. Decanoyl-[acyl-carrier protein]:malonyl-[acyl-carrier-protein] C-acyltransferase (decarboxylating) (rxn05348_c0), EC 2.3.1.179, 2.3.1.41
   H+ + Decanoyl-ACP + Malonyl-acyl-carrierprotein- → CO2 + 3-oxododecanoyl-acp + ACP  (cytosol)
   Genes: CP102272_1_292 or CP102272_1_3708 or CP102272_1_5388 or CP102272_1_5389 or CP102272_1_5393

29. (3R)-3-Hydroxydodecanoyl-[acyl-carrier-protein]:NADP+ oxidoreductase (rxn05340_c0), EC 1.1.1.100
   NADP + D-3-Hydroxydodecanoyl-[acp] ⇌ H+ + NADPH + 3-oxododecanoyl-acp  (cytosol)
   Genes: CP102272_1_292 or CP102272_1_3708 or CP102272_1_5389

30. (3R)-3-Hydroxypalmitoyl-[acyl-carrier-protein] hydro-lyase (rxn05335_c0), EC 2.3.1.85, 2.3.1.86
   HMA ⇌ H2O + (2E)-Tetradecenoyl-[acp]  (cytosol)
   Genes: CP102272_1_292 or CP102272_1_3708 or CP102272_1_5389

31. Tetradecanoyl-[acyl-carrier protein]:malonyl-CoA C-acyltransferase(decarboxylating, oxoacyl- and enoyl-reducing) (rxn05323_c0), EC 1.3.1.9
   H+ + NADH + (2E)-Tetradecenoyl-[acp] → NAD + Myristoyl-ACP  (cytosol)
   Genes: CP102272_1_292 or CP102272_1_3708 or CP102272_1_5391

32. Tetradecanoyl-[acyl-carrier protein]:malonyl-[acyl-carrier-protein] C-acyltransferase (decarboxylating) (rxn05344_c0), EC 2.3.1.179, 2.3.1.41
   H+ + Myristoyl-ACP + Malonyl-acyl-carrierprotein- → CO2 + 3-oxohexadecanoyl-acp + ACP  (cytosol)
   Genes: CP102272_1_292 or CP102272_1_3708 or CP102272_1_5388 or CP102272_1_5389 or CP102272_1_5393

33. (3R)-3-Hydroxypalmitoyl-[acyl-carrier-protein]:NADP+ oxidoreductase (rxn05336_c0), EC 1.1.1.100
   NADP + R-3-hydroxypalmitoyl-acyl-carrierprotein- ⇌ H+ + NADPH + 3-oxohexadecanoyl-acp  (cytosol)
   Genes: CP102272_1_292 or CP102272_1_3708 or CP102272_1_5389

34. 4-methyl-3-oxo-hexanoyl-ACP:NADP+ oxidoreductase (rxn05360_c0), EC 1.1.1.100
   H+ + NADPH + 4-methyl-3-oxo-hexanoyl-ACP ⇌ NADP + 4-methyl-3-hydroxy-hexanoyl-ACP  (cytosol)
   Genes: CP102272_1_5389

35. 6-methyl-3-oxo-octanoyl-ACP:NADP+ oxidoreductase (rxn05364_c0), EC 1.1.1.100
   H+ + NADPH + 6-methyl-3-oxo-octanoyl-ACP ⇌ NADP + 6-methyl-3-hydroxy-octanoyl-ACP  (cytosol)
   Genes: CP102272_1_5389

36. 8-methyl-3-oxo-decanoyl-ACP:NADP+ oxidoreductase (rxn05368_c0), EC 1.1.1.100
   H+ + NADPH + 8-methyl-3-oxo-decanoyl-ACP ⇌ NADP + 8-methyl-3-hydroxy-decanoyl-ACP  (cytosol)
   Genes: CP102272_1_5389

37. 10-methyl-3-oxo-dodecanoyl-ACP:NADP+ oxidoreductase (rxn05372_c0), EC 1.1.1.100
   H+ + NADPH + 10-methyl-3-oxo-dodecanoyl-ACP ⇌ NADP + 10-methyl-3-hydroxy-dodecanoyl-ACP  (cytosol)
   Genes: CP102272_1_5389

38. 12-methyl-3-oxo-tetra-decanoyl-ACP:NADP+ oxidoreductase (rxn05376_c0), EC 1.1.1.100
   H+ + NADPH + 12-methyl-3-oxo-tetra-decanoyl-ACP ⇌ NADP + 12-methyl-3-hydroxy-tetra-decanoyl-ACP  (cytosol)
   Genes: CP102272_1_5389

39. 14-methyl-3-oxo-hexa-decanoyl-ACP:NADP+ oxidoreductase (rxn05380_c0), EC 1.1.1.100
   H+ + NADPH + 14-methyl-3-oxo-hexa-decanoyl-ACP ⇌ NADP + 14-methyl-3-hydroxy-hexa-decanoyl-ACP  (cytosol)
   Genes: CP102272_1_5389

40. 5-methyl-3-oxo-hexanoyl-ACP:NADP+ oxidoreductase (rxn05385_c0), EC 1.1.1.100
   H+ + NADPH + 5-methyl-3-oxo-hexanoyl-ACP ⇌ NADP + 5-methyl-3-hydroxy-hexanoyl-ACP  (cytosol)
   Genes: CP102272_1_5389

41. 7-methyl-3-oxo-octanoyl-ACP:NADP+ oxidoreductase (rxn05389_c0), EC 1.1.1.100
   H+ + NADPH + 7-methyl-3-oxo-octanoyl-ACP ⇌ NADP + 7-methyl-3-hydroxy-octanoyl-ACP  (cytosol)
   Genes: CP102272_1_5389

42. 9-methyl-3-oxo-decanoyl-ACP:NADP+ oxidoreductase (rxn05393_c0), EC 1.1.1.100
   H+ + NADPH + 9-methyl-3-oxo-decanoyl-ACP ⇌ NADP + 9-methyl-3-hydroxy-decanoyl-ACP  (cytosol)
   Genes: CP102272_1_5389

43. 11-methyl-3-oxo-dodecanoyl-ACP:NADP+ oxidoreductase (rxn05397_c0), EC 1.1.1.100
   H+ + NADPH + 11-methyl-3-oxo-dodecanoyl-ACP ⇌ NADP + 11-methyl-3-hydroxy-dodecanoyl-ACP  (cytosol)
   Genes: CP102272_1_5389

44. 13-methyl-3-oxo-tetra-decanoyl-ACP:NADP+ oxidoreductase (rxn05401_c0), EC 1.1.1.100
   H+ + NADPH + 13-methyl-3-oxo-tetra-decanoyl-ACP ⇌ NADP + 13-methyl-3-hydroxy-tetra-decanoyl-ACP  (cytosol)
   Genes: CP102272_1_5389

45. 15-methyl-3-oxo-hexa-decanoyl-ACP:NADP+ oxidoreductase (rxn05405_c0), EC 1.1.1.100
   H+ + NADPH + 15-methyl-3-oxo-hexa-decanoyl-ACP ⇌ NADP + 15-methyl-3-hydroxy-hexa-decanoyl-ACP  (cytosol)
   Genes: CP102272_1_5389

46. 4-methyl-3-oxo-pentanoyl-ACP:NADP+ oxidoreductase (rxn05410_c0), EC 1.1.1.100
   H+ + NADPH + 4-methyl-3-oxo-pentanoyl-ACP ⇌ NADP + 4-methyl-3-hydroxy-pentanoyl-ACP  (cytosol)
   Genes: CP102272_1_5389

47. 6-methyl-3-oxo-heptanoyl-ACP:NADP+ oxidoreductase (rxn05414_c0), EC 1.1.1.100
   H+ + NADPH + 6-methyl-3-oxo-heptanoyl-ACP ⇌ NADP + 6-methyl-3-hydroxy-heptanoyl-ACP  (cytosol)
   Genes: CP102272_1_5389

48. 8-methyl-3-oxo-nonanoyl-ACP:NADP+ oxidoreductase (rxn05418_c0), EC 1.1.1.100
   H+ + NADPH + 8-methyl-3-oxo-nonanoyl-ACP ⇌ NADP + 8-methyl-3-hydroxy-nonanoyl-ACP  (cytosol)
   Genes: CP102272_1_5389

49. 10-methyl-3-oxo-undecanoyl-ACP:NADP+ oxidoreductase (rxn05422_c0), EC 1.1.1.100
   H+ + NADPH + 10-methyl-3-oxo-undecanoyl-ACP ⇌ NADP + 10-methyl-3-hydroxy-undecanoyl-ACP  (cytosol)
   Genes: CP102272_1_5389

50. 12-methyl-3-oxo-tridecanoyl-ACP:NADP+ oxidoreductase (rxn05426_c0), EC 1.1.1.100
   H+ + NADPH + 12-methyl-3-oxo-tridecanoyl-ACP ⇌ NADP + 12-methyl-3-hydroxy-tridecanoyl-ACP  (cytosol)
   Genes: CP102272_1_5389

51. 14-methyl-3-oxo-pentadecanoyl-ACP:NADP+ oxidoreductase (rxn05430_c0), EC 1.1.1.100
   H+ + NADPH + 14-methyl-3-oxo-pentadecanoyl-ACP ⇌ NADP + 14-methyl-3-hydroxy-pentadecanoyl-ACP  (cytosol)
   Genes: CP102272_1_5389

52. 3-Hydroxyoctodecanoyl-ACP:NADP+ oxidoreductase (rxn05461_c0), EC 1.1.1.100
   H+ + NADPH + 3-Oxooctodecanoyl-ACP ⇌ NADP + 3-Hydroxyoctodecanoyl-ACP  (cytosol)
   Genes: CP102272_1_5389

53. acyl-[acyl-carrier-protein]:NAD+ oxidoreductase (rxn05994_c0), EC 1.3.1.9
   H+ + NADH + trans-2,3-Dehydroacyl-[acyl-carrier protein] → NAD + Acyl-[acyl-carrier protein]  (cytosol)
   Genes: CP102272_1_5391

54. (3R)-3-Hydroxypalmitoyl-[acyl-carrier protein] hydro-lyase (rxn06698_c0), EC 4.2.1.59
   R-3-hydroxypalmitoyl-acyl-carrierprotein- ⇌ H2O + 2-Hexadecenoyl-[acyl-carrier protein]  (cytosol)

55. rxn07579 (rxn07579_c0), EC 1.3.1.9
   H+ + NADH + (2E)-Octadecenoyl-[acp] → NAD + Stearoyl-[acyl-carrier protein]  (cytosol)
   Genes: CP102272_1_5391

56. 3-oxoacyl-[acyl-carrier-protein] synthase (n-C12:1) (rxn07997_c0), EC 2.3.1.179, 2.3.1.41
   H+ + Malonyl-acyl-carrierprotein- + cis-dec-3-enoyl-[acyl-carrier protein] → CO2 + ACP + 3-oxo-cis-dodec-5-enoyl-[acyl-carrier protein]  (cytosol)
   Genes: CP102272_1_5388

57. 3-oxoacyl-[acyl-carrier-protein] reductase (n-C12:1) (rxn07987_c0), EC 1.1.1.100
   H+ + NADPH + 3-oxo-cis-dodec-5-enoyl-[acyl-carrier protein] ⇌ NADP + (R)-3-hydroxy-cis-dodec-5-enoyl-[acyl-carrier protein]  (cytosol)
   Genes: CP102272_1_5389

58. 3-hydroxyacyl-[acyl-carrier-protein] dehydratase (n-C12:1) (rxn07976_c0), EC 4.2.1.59
   (R)-3-hydroxy-cis-dodec-5-enoyl-[acyl-carrier protein] → H2O + trans-3-cis-5-dodecenoyl-[acyl-carrier protein]  (cytosol)

59. enoyl-[acyl-carrier-protein] reductase (NADH) (n-C12:1) (rxn08386_c0), EC 1.3.1.9
   H+ + NADH + trans-3-cis-5-dodecenoyl-[acyl-carrier protein] ⇌ NAD + cis-dodec-5-enoyl-[acyl-carrier protein]  (cytosol)
   Genes: CP102272_1_5391

60. 3-oxoacyl-[acyl-carrier-protein] synthase (n-C14:1) (rxn07998_c0), EC 2.3.1.179, 2.3.1.41
   H+ + Malonyl-acyl-carrierprotein- + cis-dodec-5-enoyl-[acyl-carrier protein] → CO2 + ACP + 3-oxo-cis-myristol-7-eoyl-[acyl-carrier protein]  (cytosol)
   Genes: CP102272_1_5388

61. 3-oxoacyl-[acyl-carrier-protein] reductase (n-C14:1) (rxn07989_c0), EC 1.1.1.100
   H+ + NADPH + 3-oxo-cis-myristol-7-eoyl-[acyl-carrier protein] ⇌ NADP + (R)-3-hydroxy-cis-myristol-7-eoyl-[acyl-carrier protein]  (cytosol)
   Genes: CP102272_1_5389

62. 3-hydroxyacyl-[acyl-carrier-protein] dehydratase (n-C14:1) (rxn07977_c0), EC 4.2.1.59
   (R)-3-hydroxy-cis-myristol-7-eoyl-[acyl-carrier protein] → H2O + trans-3-cis-7-myristoleoyl-[acyl-carrier protein]  (cytosol)

63. enoyl-[acyl-carrier-protein] reductase (NADH) (n-C14:1) (rxn08390_c0), EC 1.3.1.9
   H+ + NADH + trans-3-cis-7-myristoleoyl-[acyl-carrier protein] ⇌ NAD + Tetradecenoyl-ACP  (cytosol)
   Genes: CP102272_1_5391

64. 3-oxoacyl-[acyl-carrier-protein] synthase (n-C16:1) (rxn08000_c0), EC 2.3.1.179, 2.3.1.41
   H+ + Malonyl-acyl-carrierprotein- + Tetradecenoyl-ACP → CO2 + ACP + 3-oxo-cis-palm-9-eoyl-[acyl-carrier protein]  (cytosol)
   Genes: CP102272_1_5388

65. 3-oxoacyl-[acyl-carrier-protein] reductase (n-C16:1) (rxn07991_c0), EC 1.1.1.100
   H+ + NADPH + 3-oxo-cis-palm-9-eoyl-[acyl-carrier protein] ⇌ NADP + (R)-3-hydroxy-cis-palm-9-eoyl-[acyl-carrier protein]  (cytosol)
   Genes: CP102272_1_5389

66. 3-hydroxyacyl-[acyl-carrier-protein] dehydratase (n-C16:1) (rxn07978_c0), EC 4.2.1.59
   (R)-3-hydroxy-cis-palm-9-eoyl-[acyl-carrier protein] → H2O + trans-3-cis-9-palmitoleoyl-[acyl-carrier protein]  (cytosol)

67. enoyl-[acyl-carrier-protein] reductase (NADH) (n-C16:1) (rxn08394_c0), EC 1.3.1.9
   H+ + NADH + trans-3-cis-9-palmitoleoyl-[acyl-carrier protein] ⇌ NAD + Hexadecenoyl-ACP  (cytosol)
   Genes: CP102272_1_5391

68. 3-oxoacyl-[acyl-carrier-protein] synthase (n-C18:1) (rxn08002_c0), EC 2.3.1.179, 2.3.1.41
   H+ + Malonyl-acyl-carrierprotein- + Hexadecenoyl-ACP → CO2 + ACP + 3-oxo-cis-vacc-11-enoyl-[acyl-carrier protein]  (cytosol)
   Genes: CP102272_1_5388

69. 3-oxoacyl-[acyl-carrier-protein] reductase (n-C18:1) (rxn07993_c0), EC 1.1.1.100
   H+ + NADPH + 3-oxo-cis-vacc-11-enoyl-[acyl-carrier protein] ⇌ NADP + (R)-3-hydroxy-cis-vacc-11-enoyl-[acyl-carrier protein]  (cytosol)
   Genes: CP102272_1_5389

70. 3-hydroxyacyl-[acyl-carrier-protein] dehydratase (n-C18:1) (rxn07980_c0), EC 4.2.1.59
   (R)-3-hydroxy-cis-vacc-11-enoyl-[acyl-carrier protein] → H2O + trans-3-cis-11-vacceoyl-[acyl-carrier protein]  (cytosol)

71. enoyl-[acyl-carrier-protein] reductase (NADH) (n-C18:1) (rxn08398_c0), EC 1.3.1.9
   H+ + NADH + trans-3-cis-11-vacceoyl-[acyl-carrier protein] ⇌ NAD + Octadecenoyl-ACP  (cytosol)
   Genes: CP102272_1_5391

72. beta-ketoacyl-ACP synthase (2) (rxn08766_c0), EC 2.3.1.180
   H+ + Acetyl-CoA + Malonyl-acyl-carrierprotein- → CO2 + CoA + Acetoacetyl-ACP  (cytosol)
   Genes: CP102272_1_5393

73. b-ketoacyl synthetase (Iso-C14:0) (rxn13667_c0), EC 2.3.1.179, 2.3.1.41
   12 H+ + 8 NADPH + 4 Malonyl-acyl-carrierprotein- + Iso-C6:0 ACP → 4 H2O + 4 CO2 + 8 NADP + 4 ACP + Iso-C14:0 ACP  (cytosol)
   Genes: CP102272_1_5388

74. b-ketoacyl synthetase (Iso-C15:0) (rxn13668_c0), EC 2.3.1.179, 2.3.1.41
   12 H+ + 8 NADPH + 4 Malonyl-acyl-carrierprotein- + Iso-C7:0 ACP → 4 H2O + 4 CO2 + 8 NADP + 4 ACP + iso-C15:0 ACP  (cytosol)
   Genes: CP102272_1_5388

75. b-ketoacyl synthetase (C15:0) (rxn13669_c0), EC 2.3.1.179, 2.3.1.41
   15 H+ + 10 NADPH + 5 Malonyl-acyl-carrierprotein- + Fatty Acid (n-C5:0 ACP) → 5 H2O + 5 CO2 + 10 NADP + 5 ACP + pentadecanoyl-ACP (n-C15:0ACP)  (cytosol)
   Genes: CP102272_1_5388

76. b-ketoacyl synthetase (Iso-C16:0) (rxn13671_c0), EC 2.3.1.179, 2.3.1.41
   15 H+ + 10 NADPH + 5 Malonyl-acyl-carrierprotein- + Iso-C6:0 ACP → 5 H2O + 5 CO2 + 10 NADP + 5 ACP + Iso-C16:0 ACP  (cytosol)
   Genes: CP102272_1_5388

77. b-ketoacyl synthetase (C17:0) (rxn13673_c0), EC 2.3.1.179, 2.3.1.41
   18 H+ + 12 NADPH + 6 Malonyl-acyl-carrierprotein- + Fatty Acid (n-C5:0 ACP) → 6 H2O + 6 CO2 + 12 NADP + 6 ACP + heptadecanoyl-ACP (n-C17:0ACP)  (cytosol)
   Genes: CP102272_1_5388